Xylene degradation in Limosilactobacillus reuteri subsp. pararodentium
Subsystem of Lactobacillus reuteri mlc3 (Tjmoutinho/Lactobacillus), a genome-scale metabolic model of Limosilactobacillus reuteri subsp. pararodentium. It holds 3 reactions and 2 genes.
The model file names no subsystems; reactions are grouped by the subsystem or pathway that their identifiers have in BiGG, VMH, KEGG or MetaCyc, so a group may be only a fragment of its pathway.

1. 2-Hydroxy-6-oxo-7-methylocta-2,4-dienoate acylhydrolase (rxn03665_c), EC 3.7.1.-
   H2O + 2-Hydroxy-6-oxo-7-methylocta-2,4-dienoate ⇌ H+ + Oxopent-4-enoate + Isobutyrate  (cytosol)
   Genes: 863369_._3_._peg_._1072

2. 2-hydroxymuconic semi-aldehyde (m-xylene) (rxn03486_c), EC 3.7.1.-
   Acetate + H+ + Oxopent-4-enoate ⇌ H2O + 2-Hydroxy-6-oxo-hept-2,4-dienoate  (cytosol)
   Genes: 863369_._3_._peg_._1072

3. propanal:NAD+ oxidoreductase (CoA-acylating) (rxn09944_c), EC 1.2.1.-, 1.2.1.87
   NAD + CoA + Propanal ⇌ NADH + H+ + Propionyl-CoA  (cytosol)
   Genes: 863369_._3_._peg_._1053